Carbohydrates and related molecules in Pseudomonas aeruginosa PAO1
Subsystem of EMBL GEMs Pseudomonas aeruginosa PAO1, a genome-scale metabolic model of Pseudomonas aeruginosa PAO1. It holds 7 reactions and 5 genes.
The model file names no subsystems; reactions are grouped by the subsystem or pathway that their identifiers have in BiGG, VMH, KEGG or MetaCyc, so a group may be only a fragment of its pathway.

- H2O + NAD+ + Propanal -> 2 H+ + NADH + Propionate (n-C3:0) in the cytosol. Aldehyde dehydrogenase  propanal  NAD, encoded by PA3504 or PA4899.
- H2O + NAD+ + Aminoacetaldehyde -> Glycine + H+ + NADH in the cytosol. Aldehyde dehydrogenase  aminoacetaldehyde  NAD, encoded by PA3504 or PA4899.
- H2O + NAD+ + Hexanal -> 2 H+ + Hexanoate (n-C6:0) + NADH in the cytosol. Aldehyde dehydrogenase  hexanal  NAD (EC 1.2.1.3, 1.2.1.36, 1.2.1.48), encoded by PA3504 or PA4899.
- H2O + Formamide -> Formate + Ammonium in the cytosol. FORAMD (EC 3.5.1.49), encoded by PA4163.
- 2 Glyoxylate + H+ -> CO2 + 2 Hydroxy 3 oxopropanoate in the cytosol. Glyoxalate carboligase (EC 4.1.1.47), encoded by PA2108.
- (R)-Glycerate + NAD+ <-> H+ + NADH + 2 Hydroxy 3 oxopropanoate in the cytosol. 2 hydroxy 3 oxopropionate reductase  NAD (EC 1.1.1, 1.1.1.60), encoded by PA1576.
- ATP + 2-Inosose -> ADP + Dihydroxyacetone phosphate + 2 H+ + Malonate semialdehyde in the cytosol. Inositol catabolic reactions  lumped, no gene assigned.